GCA_000011065.1 (dienerlab/2026_strain_course): L-asparagine degradation I
Organism: an organism or community that the file does not name
4 reactions and 2 genes.

- H2O + L-Glutamine → L-Glutamate + NH3 in the cytosol. L-Glutamine amidohydrolase (EC 3.5.1.38, 3.5.1.1), encoded by AE015928_1_1416. KEGG R00256; MetaNetX MNXR100030.
- H2O + L-Asparagine → NH3 + L-Aspartate in the cytosol. L-Asparagine amidohydrolase (EC 3.5.1.38, 3.5.1.1), encoded by AE015928_1_1416. KEGG R00485; MetaNetX MNXR96056.
- L-Aspartate → NH3 + Fumarate in the cytosol. L-Aspartate ammonia-lyase (EC 4.3.1.1), encoded by AE015928_1_1416 or AE015928_1_2812. KEGG R00490; MetaNetX MNXR96099.
- H2O + D-Glutamine → NH3 + D-Glutamate in the cytosol. D-Glutamine amidohydrolase (EC 3.5.1.38, 3.5.1.1), encoded by AE015928_1_1416. KEGG R01579; MetaNetX MNXR107063.

Genes: AE015928_1_1416, AE015928_1_2812